Cardiolipin Biosynthesis CL(12:0/i-17:0/i-21:0/i-24:0) (SMP0194547)

Organism: Homo sapiens
Category: Metabolite Pathway / Metabolic

Reactions among these elements:
1. Dihydroxyacetone phosphate + NADH => Glycerol 3-phosphate + NAD; enzyme: Glycerol-3-phosphate dehydrogenase [NAD(+)], cytoplasmic (GPD1)
2. Lauroyl-CoA + Glycerol 3-phosphate => Coenzyme A + LysoPA(12:0/0:0); enzyme: Glycerol-3-phosphate acyltransferase (GPAM), glycerol-3-phosphate acyltransferase

Proteins:
Glycerol-3-phosphate dehydrogenase [NAD(+)], cytoplasmic (GPD1, P21695); 1-Acyl-sn-glycerol-3-phosphate acyltransferase epsilon (AGPAT5, Q9NUQ2); Phosphatidate cytidylyltransferase 2 (CDS2, O95674); CDP-diacylglycerol--glycerol-3-phosphate 3-phosphatidyltransferase, mitochondrial (PGS1, Q32NB8); Phosphatidylglycerophosphatase and protein-tyrosine phosphatase 1 (PTPMT1, Q8WUK0); Cardiolipin synthase (CRLS1, Q9UJA2); Glycerol-3-phosphate acyltransferase

Genes in the diagram:
GPAM

Metabolites:
CDP-DG(i-21:0/i-24:0); Coenzyme A; Cytidine monophosphate; Cytidine triphosphate; Dihydroxyacetone phosphate; Glycerol 3-phosphate; Hydrogen Ion; Isoheptadecanoyl-CoA; Lauroyl-CoA; LysoPA(12:0/0:0); NAD; NADH; PG(16:0/16:0); Phosphate; Pyrophosphate; Water

Description:
Cardiolipin (CL) is an important component of the inner mitochondrial membrane where it constitutes about 20% of the total lipid composition. It is essential for the optimal function of numerous enzymes that are involved in mitochondrial energy metabolism (Wikipedia). Cardiolipin biosynthesis occurs mainly in the mitochondria, but there also exists an alternative synthesis route for CDP-diacylglycerol that takes place in the endoplasmic reticulum. This second route may supplement this pathway. All membrane-localized enzymes are coloured dark green in the image. First, dihydroxyacetone phosphate (or glycerone phosphate) from glycolysis is used by the cytosolic enzyme glycerol-3-phosphate dehydrogenase [NAD(+)] to synthesize sn-glycerol 3-phosphate. Second, the mitochondrial outer membrane enzyme glycerol-3-phosphate acyltransferase esterifies an acyl-group to the sn-1 position of sn-glycerol 3-phosphate to form 1-acyl-sn-glycerol 3-phosphate (lysophosphatidic acid or LPA). Third, the enzyme 1-acyl-sn-glycerol-3-phosphate acyltransferase converts LPA into phosphatidic acid (PA or 1,2-diacyl-sn-glycerol 3-phosphate) by esterifying an acyl-group to the sn-2 position of the glycerol backbone. PA is then transferred to the inner mitochondrial membrane to continue cardiolipin synthesis. Fourth, magnesium-dependent phosphatidate cytidylyltransferase catalyzes the conversion of PA into CDP-diacylglycerol. Fifth, CDP-diacylglycerol--glycerol-3-phosphate 3-phosphatidyltransferase synthesizes phosphatidylglycerophosphate (PGP). Sixth, phosphatidylglycerophosphatase and protein-tyrosine phosphatase dephosphorylates PGP to form phosphatidylglycerol (PG). Last, cardiolipin synthase catalyzes the synthesis of cardiolipin by transferring a phosphatidyl group from a second CDP-diacylglycerol to PG. It requires a divalent metal cation cofactor.

References:
PMID 16678169, PMID 21173190, PMID 22409430, PMID 16460752, PMID 24549054, PMID 7772607, PMID 14702039, PMID 17974005